AGORA2 Clostridium bolteae 90A5: Aminobenzoate degradation
Organism: Clostridium bolteae 90A5
4 reactions and 5 genes.

1. 4 hydroxybenzoate carboxy lyase phenol forming (4HBZCL)
   4-hydroxybenzoate + H+ ⇌ CO2 + Phenol  (cytosol)
   Genes: HMPREF1095_RS15585 or WP_002567783.1

2. 4-Nitrophenyl phosphate phosphohydrolase (4NTPPH2), EC 3.1.3.1, 3.1.3.2, 3.1.3.41
   4-nitrophenyl phosphate(2-) + H2O → H+ + phosphate + 4-Hydroxynitrobenzene, p-Nitrophenol  (cytosol)
   Genes: WP_002564879.1

3. Dihydrophloroglucinol hydrolase (DHPGH)
   Dihydrophloroglucinol + H2O ⇌ 3-Hydroxy-5-oxohexanoate + H+  (cytosol)
   Genes: HMPREF1095_RS11950

4. Mandelonitrile benzaldehyde-lyase (MNBZALDL)
   Benzaldehyde cyanohydrin ⇌ Benzaldehyde + hydrogen cyanide  (cytosol)
   Genes: WP_002565560.1